Steroid metabolism in Escherichia coli O104 H4 str 11 3677
Subsystem of AGORA2 Escherichia coli O104 H4 str 11 3677, a genome-scale metabolic model of Escherichia coli O104 H4 str 11 3677, version 2.01. It holds 3 reactions and 5 genes.

reaction | equation | compartment | EC | gene rule | PMID
3alpha,7alpha,24-trihydroxy-5beta-cholestanoyl-CoA oxidoreductase (NAD) | 25(S)-trihydroxycoprostanoyl-CoA + NAD+ <=> 3a,7a-Dihydroxy-5b-24-oxocholestanoyl-CoA + H+ + NADH | cytosol | - | EUFG_RS02275 or EUFG_RS10495 | -
11-Deoxycorticosterone ketol-isomerase | 11-deoxycorticosterone <=> 20-Hydroxy-3-oxopregn-4-en-21-al | cytosol | - | EUFG_RS08220 or WP_000724173.1 | -
20Alpha-Hydroxycholesterol, Hydrogen-Donor:Oxygen Oxidoreductase (17-Alpha-Hydroxylating) | 20-hydroxycholesterol + H+ + NADPH + O2 => 17Alpha,20Alpha-Dihydroxycholesterol + H2O + NADP+ | cytosol | 1.14.99.9 | WP_000105636.1 | -

Genes: EUFG_RS02275, EUFG_RS10495, EUFG_RS08220, WP_000724173.1, WP_000105636.1